One subsystem of YL2 (AGStecher/OMM12-Resource), a genome-scale metabolic model of Bifidobacterium animalis: 19 reactions and 6 genes.

1. D-Ribose 1,5-phosphomutase, EC 5.4.2.2, 2.7.5.1
   Ribose 1-phosphate <=> ribose-5-phosphate  (cytosol)
   Genes: QQQ90512_1
   MetaNetX MNXR106810

2. ATP:beta-D-glucose 6-phosphotransferase, EC 2.7.1.1, 2.7.1.2
   beta-D-Glucose + ATP => H+ + ADP + beta-D-Glucose 6-phosphate  (cytosol)
   Genes: QQQ90279_1
   KEGG R01600; MetaNetX MNXR107081

3. alpha-D-Glucose 6-phosphate ketol-isomerase, EC 5.3.1.9
   D-glucose-6-phosphate <=> beta-D-Glucose 6-phosphate  (cytosol)
   Genes: QQQ90637_1

4. beta-D-Glucose 6-phosphate ketol-isomerase, EC 5.3.1.9
   beta-D-Glucose 6-phosphate <=> D-fructose-6-phosphate  (cytosol)
   Genes: QQQ90637_1

5. D-glucose-6-phosphate aldose-ketose-isomerase, EC 5.3.1.9
   D-glucose-6-phosphate <=> D-fructose-6-phosphate  (cytosol)
   Genes: QQQ90637_1
   KEGG R00771; MetaNetX MNXR106678

6. alpha-D-glucose 1,6-phosphomutase, EC 5.4.2.2, 2.7.5.1
   Glucose-1-phosphate <=> beta-D-Glucose 6-phosphate  (cytosol)
   Genes: QQQ90512_1

7. alpha-D-Hexose 1-phosphate 1,6-phosphomutase, EC 5.4.2.2, 2.7.5.1
   alpha-D-Hexose 1-phosphate <=> alpha-D-Hexose 6-phosphate  (cytosol)
   Genes: QQQ90512_1
   KEGG R03319; MetaNetX MNXR108091

8. 1,4-alpha-D-Glucan:orthophosphate alpha-D-glucosyltransferase, EC 2.4.1.1
   Phosphate + Starch => Glucose-1-phosphate + Amylose  (cytosol)
   Genes: QQQ89613_1

9. alpha-D-Glucose 1-phosphate 1,6-phosphomutase, EC 5.4.2.2, 2.7.5.1
   Glucose-1-phosphate <=> D-glucose-6-phosphate  (cytosol)
   Genes: QQQ90512_1
   KEGG R08639; MetaNetX MNXR102548

10. glycogen phosphorylase, EC 2.4.1.1
   Phosphate + branching glycogen <=> Glucose-1-phosphate + glycogen(n-1)branch  (cytosol)
   Genes: QQQ89613_1

11. Amylomaltase (maltotriose), EC 2.4.1.25, 2.4.1.3
   Maltose + Amylotriose <=> D-Glucose + Maltotetraose  (cytosol)
   Genes: QQQ90563_1 or QQQ90925_1
   MetaNetX MNXR95800

12. ATP:D-glucose 6-phosphotransferase, EC 2.7.1.1, 2.7.1.2
   D-Glucose + ATP => H+ + ADP + D-glucose-6-phosphate  (cytosol)
   Genes: QQQ90279_1
   KEGG R00299; MetaNetX MNXR100612

13. Amylomaltase (maltotetraose), EC 2.4.1.25, 2.4.1.3
   Maltose + Maltotetraose <=> D-Glucose + Maltopentaose  (cytosol)
   Genes: QQQ90563_1 or QQQ90925_1
   MetaNetX MNXR95801

14. Amylomaltase (maltopentaose), EC 2.4.1.25, 2.4.1.3
   Maltose + Maltopentaose <=> D-Glucose + Maltohexaose  (cytosol)
   Genes: QQQ90563_1 or QQQ90925_1
   MetaNetX MNXR95802

15. Amylomaltase (maltohexaose), EC 2.4.1.25, 2.4.1.3
   Maltose + Maltohexaose <=> D-Glucose + Maltoheptaose  (cytosol)
   Genes: QQQ90563_1 or QQQ90925_1
   MetaNetX MNXR95803

16. D-Ribose 1,5-phosphomutase, EC 5.4.2.2, 2.7.5.1
   Ribose 1-phosphate <=> alpha-D-Ribose 5-phosphate  (cytosol)
   Genes: QQQ90512_1

17. ATP:alpha-D-glucose 6-phosphotransferase, EC 2.7.1.1, 2.7.1.2
   ATP + ALPHA-D-GLUCOSE => H+ + ADP + 6-O-phosphonato-alpha-D-glucopyranose  (cytosol)
   Genes: QQQ90279_1

18. alpha-D-Glucose 6-phosphate ketol-isomerase, EC 5.3.1.9
   6-O-phosphonato-alpha-D-glucopyranose <=> 6-O-phosphonato-beta-D-fructofuranose  (cytosol)
   Genes: QQQ90637_1

19. R06185, EC 2.4.1.1
   Phosphate + Dextrin => Glucose-1-phosphate + Amylose  (cytosol)
   Genes: QQQ89613_1

Genes: QQQ90279_1, QQQ90637_1, QQQ90512_1, QQQ89613_1, QQQ90563_1, QQQ90925_1

Subsystem: sucrose biosynthesis II